Fatty acid metabolism - Aeromonas media
KEGG pathway amed01212
Organism: Aeromonas media (Prokaryotes > Bacteria > other Gammaproteobacteria > Aeromonas)
The steps and any description are KEGG's general ones. This genome's genes are matched to them by orthology.
Only part of this genome's gene assignments is listed here.
Class: Pathway map

Fatty acid biosynthesis, elongation (module M00083, complete in this genome):
1. Acetyl-[acyl-carrier protein] + Malonyl-[acyl-carrier protein] => Acetoacetyl-[acp]. Acetyl-[acyl-carrier protein] + Malonyl-[acyl-carrier protein] <=> Acetoacetyl-[acp] + CO2 + Acyl-carrier protein (R04355, EC 2.3.1.41). Catalysed by 3-oxoacyl-[acyl-carrier-protein] synthase I: B224_2710.
2. Acetoacetyl-[acp] => (3R)-3-Hydroxybutanoyl-[acyl-carrier protein]. (3R)-3-Hydroxybutanoyl-[acyl-carrier protein] + NADP+ <=> Acetoacetyl-[acp] + NADPH + H+ (R04533, EC 1.1.1.100). Catalysed by 3-oxoacyl-[acyl-carrier protein] reductase: B224_2527.
3. (3R)-3-Hydroxybutanoyl-[acyl-carrier protein] => But-2-enoyl-[acyl-carrier protein]. (3R)-3-Hydroxybutanoyl-[acyl-carrier protein] <=> But-2-enoyl-[acyl-carrier protein] + H2O (R04428, EC 4.2.1.59). Catalysed by 3-hydroxyacyl-[acyl-carrier protein] dehydratase / trans-2-decenoyl-[acyl-carrier protein] isomerase: B224_2315; 3-hydroxyacyl-[acyl-carrier-protein] dehydratase: B224_4049.
4. But-2-enoyl-[acyl-carrier protein] => Butyryl-[acp]. Butyryl-[acp] + NAD+ <=> But-2-enoyl-[acyl-carrier protein] + NADH + H+ (R04429, EC 1.3.1.9). Catalysed by enoyl-[acyl-carrier protein] reductase / trans-2-enoyl-CoA reductase (NAD+): B224_5288.
5. Butyryl-[acp] + Malonyl-[acyl-carrier protein] => 3-Oxohexanoyl-[acp]. Butyryl-[acp] + Malonyl-[acyl-carrier protein] <=> 3-Oxohexanoyl-[acp] + CO2 + Acyl-carrier protein (R04952, EC 2.3.1.41). Catalysed by 3-oxoacyl-[acyl-carrier-protein] synthase I: B224_2710.
6. 3-Oxohexanoyl-[acp] => (3R)-3-Hydroxyhexanoyl-[acyl-carrier protein]. (3R)-3-Hydroxyhexanoyl-[acyl-carrier protein] + NADP+ <=> 3-Oxohexanoyl-[acp] + NADPH + H+ (R04953, EC 1.1.1.100). Catalysed by 3-oxoacyl-[acyl-carrier protein] reductase: B224_2527.
7. (3R)-3-Hydroxyhexanoyl-[acyl-carrier protein] => trans-Hex-2-enoyl-[acp]. (3R)-3-Hydroxyhexanoyl-[acyl-carrier protein] <=> trans-Hex-2-enoyl-[acp] + H2O (R04954, EC 4.2.1.59). Catalysed by 3-hydroxyacyl-[acyl-carrier protein] dehydratase / trans-2-decenoyl-[acyl-carrier protein] isomerase: B224_2315; 3-hydroxyacyl-[acyl-carrier-protein] dehydratase: B224_4049.
8. trans-Hex-2-enoyl-[acp] => Hexanoyl-[acp]. Hexanoyl-[acp] + NAD+ <=> trans-Hex-2-enoyl-[acp] + NADH + H+ (R04955, EC 1.3.1.9). Catalysed by enoyl-[acyl-carrier protein] reductase / trans-2-enoyl-CoA reductase (NAD+): B224_5288.
9. Hexanoyl-[acp] + Malonyl-[acyl-carrier protein] => 3-Oxooctanoyl-[acp]. Hexanoyl-[acp] + Malonyl-[acyl-carrier protein] <=> 3-Oxooctanoyl-[acp] + CO2 + Acyl-carrier protein (R04957, EC 2.3.1.41). Catalysed by 3-oxoacyl-[acyl-carrier-protein] synthase I: B224_2710.
10. 3-Oxooctanoyl-[acp] => (3R)-3-Hydroxyoctanoyl-[acyl-carrier protein]. (3R)-3-Hydroxyoctanoyl-[acyl-carrier protein] + NADP+ <=> 3-Oxooctanoyl-[acp] + NADPH + H+ (R04536, EC 1.1.1.100). Catalysed by 3-oxoacyl-[acyl-carrier protein] reductase: B224_2527.
11. (3R)-3-Hydroxyoctanoyl-[acyl-carrier protein] => trans-Oct-2-enoyl-[acp]. (3R)-3-Hydroxyoctanoyl-[acyl-carrier protein] <=> trans-Oct-2-enoyl-[acp] + H2O (R04537, EC 4.2.1.59). Catalysed by 3-hydroxyacyl-[acyl-carrier protein] dehydratase / trans-2-decenoyl-[acyl-carrier protein] isomerase: B224_2315; 3-hydroxyacyl-[acyl-carrier-protein] dehydratase: B224_4049.
12. trans-Oct-2-enoyl-[acp] => Octanoyl-[acp]. Octanoyl-[acp] + NAD+ <=> trans-Oct-2-enoyl-[acp] + NADH + H+ (R04958, EC 1.3.1.9). Catalysed by enoyl-[acyl-carrier protein] reductase / trans-2-enoyl-CoA reductase (NAD+): B224_5288.
13. Octanoyl-[acp] + Malonyl-[acyl-carrier protein] => 3-Oxodecanoyl-[acp]. Octanoyl-[acp] + Malonyl-[acyl-carrier protein] <=> 3-Oxodecanoyl-[acp] + CO2 + Acyl-carrier protein (R04960, EC 2.3.1.41). Catalysed by 3-oxoacyl-[acyl-carrier-protein] synthase I: B224_2710.
14. 3-Oxodecanoyl-[acp] => (3R)-3-Hydroxydecanoyl-[acyl-carrier protein]. (3R)-3-Hydroxydecanoyl-[acyl-carrier protein] + NADP+ <=> 3-Oxodecanoyl-[acp] + NADPH (R04534, EC 1.1.1.100). Catalysed by 3-oxoacyl-[acyl-carrier protein] reductase: B224_2527.
15. (3R)-3-Hydroxydecanoyl-[acyl-carrier protein] => trans-Dec-2-enoyl-[acp]. (3R)-3-Hydroxydecanoyl-[acyl-carrier protein] <=> trans-Dec-2-enoyl-[acp] + H2O (R04535, EC 4.2.1.59). Catalysed by 3-hydroxyacyl-[acyl-carrier protein] dehydratase / trans-2-decenoyl-[acyl-carrier protein] isomerase: B224_2315; 3-hydroxyacyl-[acyl-carrier-protein] dehydratase: B224_4049.
16. trans-Dec-2-enoyl-[acp] => Decanoyl-[acp]. Decanoyl-[acp] + NAD+ <=> trans-Dec-2-enoyl-[acp] + NADH + H+ (R04961, EC 1.3.1.9). Catalysed by enoyl-[acyl-carrier protein] reductase / trans-2-enoyl-CoA reductase (NAD+): B224_5288.
17. Decanoyl-[acp] + Malonyl-[acyl-carrier protein] => 3-Oxododecanoyl-[acp]. Decanoyl-[acp] + Malonyl-[acyl-carrier protein] <=> 3-Oxododecanoyl-[acp] + CO2 + Acyl-carrier protein (R04963, EC 2.3.1.41). Catalysed by 3-oxoacyl-[acyl-carrier-protein] synthase I: B224_2710.
18. 3-Oxododecanoyl-[acp] => (3R)-3-Hydroxydodecanoyl-[acyl-carrier protein]. (3R)-3-Hydroxydodecanoyl-[acyl-carrier protein] + NADP+ <=> 3-Oxododecanoyl-[acp] + NADPH + H+ (R04964, EC 1.1.1.100). Catalysed by 3-oxoacyl-[acyl-carrier protein] reductase: B224_2527.
19. (3R)-3-Hydroxydodecanoyl-[acyl-carrier protein] => trans-Dodec-2-enoyl-[acp]. (3R)-3-Hydroxydodecanoyl-[acyl-carrier protein] <=> trans-Dodec-2-enoyl-[acp] + H2O (R04965, EC 4.2.1.59). Catalysed by 3-hydroxyacyl-[acyl-carrier protein] dehydratase / trans-2-decenoyl-[acyl-carrier protein] isomerase: B224_2315; 3-hydroxyacyl-[acyl-carrier-protein] dehydratase: B224_4049.
20. trans-Dodec-2-enoyl-[acp] => Dodecanoyl-[acyl-carrier protein]. Dodecanoyl-[acyl-carrier protein] + NAD+ <=> trans-Dodec-2-enoyl-[acp] + NADH + H+ (R04724, EC 1.3.1.9). Catalysed by enoyl-[acyl-carrier protein] reductase / trans-2-enoyl-CoA reductase (NAD+): B224_5288.
21. Dodecanoyl-[acyl-carrier protein] + Malonyl-[acyl-carrier protein] => 3-Oxotetradecanoyl-[acp]. Dodecanoyl-[acyl-carrier protein] + Malonyl-[acyl-carrier protein] <=> 3-Oxotetradecanoyl-[acp] + CO2 + Acyl-carrier protein (R04726, EC 2.3.1.41). Catalysed by 3-oxoacyl-[acyl-carrier-protein] synthase I: B224_2710.
22. 3-Oxotetradecanoyl-[acp] => (3R)-3-Hydroxytetradecanoyl-[acyl-carrier protein]. (3R)-3-Hydroxytetradecanoyl-[acyl-carrier protein] + NADP+ <=> 3-Oxotetradecanoyl-[acp] + NADPH + H+ (R04566, EC 1.1.1.100). Catalysed by 3-oxoacyl-[acyl-carrier protein] reductase: B224_2527.
23. (3R)-3-Hydroxytetradecanoyl-[acyl-carrier protein] => trans-Tetradec-2-enoyl-[acp]. (3R)-3-Hydroxytetradecanoyl-[acyl-carrier protein] <=> trans-Tetradec-2-enoyl-[acp] + H2O (R04568, EC 4.2.1.59). Catalysed by 3-hydroxyacyl-[acyl-carrier protein] dehydratase / trans-2-decenoyl-[acyl-carrier protein] isomerase: B224_2315; 3-hydroxyacyl-[acyl-carrier-protein] dehydratase: B224_4049.
24. trans-Tetradec-2-enoyl-[acp] => Tetradecanoyl-[acp]. Tetradecanoyl-[acp] + NAD+ <=> trans-Tetradec-2-enoyl-[acp] + NADH + H+ (R04966, EC 1.3.1.9). Catalysed by enoyl-[acyl-carrier protein] reductase / trans-2-enoyl-CoA reductase (NAD+): B224_5288.
25. Tetradecanoyl-[acp] + Malonyl-[acyl-carrier protein] => 3-Oxohexadecanoyl-[acp]. Tetradecanoyl-[acp] + Malonyl-[acyl-carrier protein] <=> 3-Oxohexadecanoyl-[acp] + CO2 + Acyl-carrier protein (R04968, EC 2.3.1.41). Catalysed by 3-oxoacyl-[acyl-carrier-protein] synthase I: B224_2710.
26. 3-Oxohexadecanoyl-[acp] => (3R)-3-Hydroxypalmitoyl-[acyl-carrier protein]. (3R)-3-Hydroxypalmitoyl-[acyl-carrier protein] + NADP+ <=> 3-Oxohexadecanoyl-[acp] + NADPH + H+ (R04543, EC 1.1.1.100). Catalysed by 3-oxoacyl-[acyl-carrier protein] reductase: B224_2527.
27. (3R)-3-Hydroxypalmitoyl-[acyl-carrier protein] => trans-Hexadec-2-enoyl-[acp]. (3R)-3-Hydroxypalmitoyl-[acyl-carrier protein] <=> trans-Hexadec-2-enoyl-[acp] + H2O (R04544, EC 4.2.1.59). Catalysed by 3-hydroxyacyl-[acyl-carrier protein] dehydratase / trans-2-decenoyl-[acyl-carrier protein] isomerase: B224_2315; 3-hydroxyacyl-[acyl-carrier-protein] dehydratase: B224_4049.
28. trans-Hexadec-2-enoyl-[acp] => Hexadecanoyl-[acp]. Hexadecanoyl-[acp] + NAD+ <=> trans-Hexadec-2-enoyl-[acp] + NADH + H+ (R04969, EC 1.3.1.9). Catalysed by enoyl-[acyl-carrier protein] reductase / trans-2-enoyl-CoA reductase (NAD+): B224_5288.

beta-Oxidation (module M00087, complete in this genome):
1. Palmitoyl-CoA => trans-Hexadec-2-enoyl-CoA. Reaction R01279.
2. trans-Hexadec-2-enoyl-CoA <=> (S)-3-Hydroxyhexadecanoyl-CoA. (S)-3-Hydroxyhexadecanoyl-CoA <=> trans-Hexadec-2-enoyl-CoA + H2O (R04738, EC 4.2.1.17). Catalysed by 3-hydroxyacyl-CoA dehydrogenase / enoyl-CoA hydratase / 3-hydroxybutyryl-CoA epimerase: B224_2161; 3-hydroxyacyl-CoA dehydrogenase / enoyl-CoA hydratase / 3-hydroxybutyryl-CoA epimerase / enoyl-CoA isomerase: B224_5673.
3. (S)-3-Hydroxyhexadecanoyl-CoA <=> 3-Oxopalmitoyl-CoA. (S)-3-Hydroxyhexadecanoyl-CoA + NAD+ <=> 3-Oxopalmitoyl-CoA + NADH + H+ (R04737, EC 1.1.1.35). Catalysed by 3-hydroxyacyl-CoA dehydrogenase / enoyl-CoA hydratase / 3-hydroxybutyryl-CoA epimerase: B224_2161; 3-hydroxyacyl-CoA dehydrogenase / enoyl-CoA hydratase / 3-hydroxybutyryl-CoA epimerase / enoyl-CoA isomerase: B224_5673.
4. 3-Oxopalmitoyl-CoA <=> Tetradecanoyl-CoA + Acetyl-CoA. Reaction R03991.
5. Tetradecanoyl-CoA => trans-Tetradec-2-enoyl-CoA. Reaction R03990.
6. trans-Tetradec-2-enoyl-CoA <=> (S)-3-Hydroxytetradecanoyl-CoA. (S)-3-Hydroxytetradecanoyl-CoA <=> trans-Tetradec-2-enoyl-CoA + H2O (R04740, EC 4.2.1.17). Catalysed by 3-hydroxyacyl-CoA dehydrogenase / enoyl-CoA hydratase / 3-hydroxybutyryl-CoA epimerase: B224_2161; 3-hydroxyacyl-CoA dehydrogenase / enoyl-CoA hydratase / 3-hydroxybutyryl-CoA epimerase / enoyl-CoA isomerase: B224_5673.
7. (S)-3-Hydroxytetradecanoyl-CoA <=> 3-Oxotetradecanoyl-CoA. (S)-3-Hydroxytetradecanoyl-CoA + NAD+ <=> 3-Oxotetradecanoyl-CoA + NADH (R04739, EC 1.1.1.35). Catalysed by 3-hydroxyacyl-CoA dehydrogenase / enoyl-CoA hydratase / 3-hydroxybutyryl-CoA epimerase: B224_2161; 3-hydroxyacyl-CoA dehydrogenase / enoyl-CoA hydratase / 3-hydroxybutyryl-CoA epimerase / enoyl-CoA isomerase: B224_5673.
8. 3-Oxotetradecanoyl-CoA <=> Lauroyl-CoA + Acetyl-CoA. Reaction R03858.
9. Lauroyl-CoA => 2-trans-Dodecenoyl-CoA. Reaction R03857.
10. 2-trans-Dodecenoyl-CoA <=> (S)-3-Hydroxydodecanoyl-CoA. (S)-3-Hydroxydodecanoyl-CoA <=> 2-trans-Dodecenoyl-CoA + H2O (R04170, EC 4.2.1.17). Catalysed by 3-hydroxyacyl-CoA dehydrogenase / enoyl-CoA hydratase / 3-hydroxybutyryl-CoA epimerase: B224_2161; 3-hydroxyacyl-CoA dehydrogenase / enoyl-CoA hydratase / 3-hydroxybutyryl-CoA epimerase / enoyl-CoA isomerase: B224_5673.
11. (S)-3-Hydroxydodecanoyl-CoA <=> 3-Oxododecanoyl-CoA. (S)-3-Hydroxydodecanoyl-CoA + NAD+ <=> 3-Oxododecanoyl-CoA + NADH + H+ (R04741, EC 1.1.1.35). Catalysed by 3-hydroxyacyl-CoA dehydrogenase / enoyl-CoA hydratase / 3-hydroxybutyryl-CoA epimerase: B224_2161; 3-hydroxyacyl-CoA dehydrogenase / enoyl-CoA hydratase / 3-hydroxybutyryl-CoA epimerase / enoyl-CoA isomerase: B224_5673.
12. 3-Oxododecanoyl-CoA <=> Decanoyl-CoA + Acetyl-CoA. Reaction R04742.
13. Decanoyl-CoA => trans-Dec-2-enoyl-CoA. Reaction R04754.
14. trans-Dec-2-enoyl-CoA <=> (S)-Hydroxydecanoyl-CoA. (S)-Hydroxydecanoyl-CoA <=> trans-Dec-2-enoyl-CoA + H2O (R04744, EC 4.2.1.17). Catalysed by 3-hydroxyacyl-CoA dehydrogenase / enoyl-CoA hydratase / 3-hydroxybutyryl-CoA epimerase: B224_2161; 3-hydroxyacyl-CoA dehydrogenase / enoyl-CoA hydratase / 3-hydroxybutyryl-CoA epimerase / enoyl-CoA isomerase: B224_5673.
15. (S)-Hydroxydecanoyl-CoA <=> 3-Oxodecanoyl-CoA. Reaction R04743.
16. 3-Oxodecanoyl-CoA <=> Octanoyl-CoA + Acetyl-CoA. Reaction R03778.
17. Octanoyl-CoA => trans-Oct-2-enoyl-CoA. Reaction R03777.
18. trans-Oct-2-enoyl-CoA <=> (S)-3-Hydroxyoctanoyl-CoA. (S)-3-Hydroxyoctanoyl-CoA <=> trans-Oct-2-enoyl-CoA + H2O (R04746, EC 4.2.1.17). Catalysed by 3-hydroxyacyl-CoA dehydrogenase / enoyl-CoA hydratase / 3-hydroxybutyryl-CoA epimerase: B224_2161; 3-hydroxyacyl-CoA dehydrogenase / enoyl-CoA hydratase / 3-hydroxybutyryl-CoA epimerase / enoyl-CoA isomerase: B224_5673.
19. (S)-3-Hydroxyoctanoyl-CoA <=> 3-Oxooctanoyl-CoA. (S)-3-Hydroxyoctanoyl-CoA + NAD+ <=> 3-Oxooctanoyl-CoA + NADH + H+ (R04745, EC 1.1.1.35). Catalysed by 3-hydroxyacyl-CoA dehydrogenase / enoyl-CoA hydratase / 3-hydroxybutyryl-CoA epimerase: B224_2161; 3-hydroxyacyl-CoA dehydrogenase / enoyl-CoA hydratase / 3-hydroxybutyryl-CoA epimerase / enoyl-CoA isomerase: B224_5673.
20. 3-Oxooctanoyl-CoA <=> Hexanoyl-CoA + Acetyl-CoA. Reaction R04747.
21. Hexanoyl-CoA => trans-Hex-2-enoyl-CoA. Reaction R04751.
22. trans-Hex-2-enoyl-CoA <=> (S)-Hydroxyhexanoyl-CoA. (S)-Hydroxyhexanoyl-CoA <=> trans-Hex-2-enoyl-CoA + H2O (R04749, EC 4.2.1.17). Catalysed by 3-hydroxyacyl-CoA dehydrogenase / enoyl-CoA hydratase / 3-hydroxybutyryl-CoA epimerase: B224_2161; 3-hydroxyacyl-CoA dehydrogenase / enoyl-CoA hydratase / 3-hydroxybutyryl-CoA epimerase / enoyl-CoA isomerase: B224_5673.
23. (S)-Hydroxyhexanoyl-CoA <=> 3-Oxohexanoyl-CoA. (S)-Hydroxyhexanoyl-CoA + NAD+ <=> 3-Oxohexanoyl-CoA + NADH + H+ (R04748, EC 1.1.1.35). Catalysed by 3-hydroxyacyl-CoA dehydrogenase / enoyl-CoA hydratase / 3-hydroxybutyryl-CoA epimerase: B224_2161; 3-hydroxyacyl-CoA dehydrogenase / enoyl-CoA hydratase / 3-hydroxybutyryl-CoA epimerase / enoyl-CoA isomerase: B224_5673.
24. 3-Oxohexanoyl-CoA <=> Butanoyl-CoA + Acetyl-CoA. Acetyl-CoA + Butanoyl-CoA <=> CoA + 3-Oxohexanoyl-CoA (R01177, EC 2.3.1.9). Catalysed by acetyl-CoA C-acetyltransferase: B224_2141.
25. Butanoyl-CoA <=> Crotonoyl-CoA. Reaction R01175.
26. Crotonoyl-CoA <=> (S)-3-Hydroxybutanoyl-CoA. (S)-3-Hydroxybutanoyl-CoA <=> Crotonoyl-CoA + H2O (R03026, EC 4.2.1.17). Catalysed by 3-hydroxyacyl-CoA dehydrogenase / enoyl-CoA hydratase / 3-hydroxybutyryl-CoA epimerase: B224_2161; 3-hydroxyacyl-CoA dehydrogenase / enoyl-CoA hydratase / 3-hydroxybutyryl-CoA epimerase / enoyl-CoA isomerase: B224_5673.
27. (S)-3-Hydroxybutanoyl-CoA <=> Acetoacetyl-CoA. (S)-3-Hydroxybutanoyl-CoA + NAD+ <=> Acetoacetyl-CoA + NADH + H+ (R01975, EC 1.1.1.35). Catalysed by 3-hydroxyacyl-CoA dehydrogenase / enoyl-CoA hydratase / 3-hydroxybutyryl-CoA epimerase: B224_2161; 3-hydroxyacyl-CoA dehydrogenase / enoyl-CoA hydratase / 3-hydroxybutyryl-CoA epimerase / enoyl-CoA isomerase: B224_5673.
28. Acetoacetyl-CoA <=> Acetyl-CoA. 2 Acetyl-CoA <=> CoA + Acetoacetyl-CoA (R00238, EC 2.3.1.9). Catalysed by acetyl-CoA C-acetyltransferase: B224_2141.

Fatty acid biosynthesis, initiation (module M00082, partly present):
1. Acetyl-CoA => Malonyl-CoA. ATP + Acetyl-CoA + HCO3- <=> ADP + Orthophosphate + Malonyl-CoA (R00742, EC 6.4.1.2). Catalysed by acetyl-CoA carboxylase, biotin carboxylase subunit: B224_0793; acetyl-CoA carboxylase carboxyl transferase subunit alpha: B224_4041; acetyl-CoA carboxylase carboxyl transferase subunit beta: B224_2941; acetyl-CoA carboxylase biotin carboxyl carrier protein: B224_0795.
2. Malonyl-CoA => Malonyl-[acyl-carrier protein]. Malonyl-CoA + Acyl-carrier protein <=> CoA + Malonyl-[acyl-carrier protein] (R01626, EC 2.3.1.39). Catalysed by [acyl-carrier-protein] S-malonyltransferase: B224_2288.
3. From the substrate of step 1: Acetyl-CoA => Acetyl-[acyl-carrier protein]. Reaction R01624.
4. Acetyl-[acyl-carrier protein] + Malonyl-[acyl-carrier protein] => Acetoacetyl-[acp]. Reaction R04355 (B224_2710), as in step 1 of module M00083.

Further reactions:
- Hexadecanoic acid => Palmitoyl-CoA. ATP + Hexadecanoic acid + CoA <=> AMP + Palmitoyl-CoA + Diphosphate (R01280, EC 6.2.1.3). Catalysed by long-chain-fatty-acid---CoA ligase: B224_1686.
- Hexadecanoyl-[acp] => 3-Oxostearoyl-[acp]. Hexadecanoyl-[acp] + Malonyl-[acyl-carrier protein] <=> 3-Oxostearoyl-[acp] + Acyl-carrier protein + CO2 (R07762, EC 2.3.1.41). Catalysed by 3-oxoacyl-[acyl-carrier-protein] synthase I: B224_2710.
- 3-Oxostearoyl-[acp] => (3R)-3-Hydroxyoctadecanoyl-[acyl-carrier protein]. 3-Oxostearoyl-[acp] + NADPH + H+ <=> (3R)-3-Hydroxyoctadecanoyl-[acyl-carrier protein] + NADP+ (R07763, EC 1.1.1.100). Catalysed by 3-oxoacyl-[acyl-carrier protein] reductase: B224_2527.
- (3R)-3-Hydroxyoctadecanoyl-[acyl-carrier protein] => (2E)-Octadecenoyl-[acp]. (3R)-3-Hydroxyoctadecanoyl-[acyl-carrier protein] <=> (2E)-Octadecenoyl-[acp] + H2O (R07764, EC 2.3.1.-, 4.2.1.-). Catalysed by 3-hydroxyacyl-[acyl-carrier-protein] dehydratase: B224_4049.

Modules complete in this genome:
- beta-Oxidation, acyl-CoA synthesis (M00086)
- Fatty acid biosynthesis, elongation (M00083)
- beta-Oxidation (M00087)
